A KEGG organism pathway
Organism: Rhodococcus pyridinivorans TG9 (Prokaryotes > Bacteria > Actinomycetota > Rhodococcus)
The steps and any description are KEGG's general ones. This genome's genes are matched to them by orthology.

Reaction sequence 1
Step 1: Sulfate <=> Adenylyl sulfate. ATP + Sulfate <=> Diphosphate + Adenylyl sulfate (R00529, EC 2.7.7.4). Catalysed by bifunctional enzyme CysN/CysC: cysC (CEJ39_10440); sulfate adenylyltransferase subunit 1: CEJ39_17405; sulfate adenylyltransferase subunit 2: CEJ39_10435, CEJ39_17400.
Step 2: Adenylyl sulfate => 3'-Phosphoadenylyl sulfate. ATP + Adenylyl sulfate <=> ADP + 3'-Phosphoadenylyl sulfate (R00509, EC 2.7.1.25). Catalysed by bifunctional enzyme CysN/CysC: cysC.
Step 3: 3'-Phosphoadenylyl sulfate => Sulfite. Thioredoxin + 3'-Phosphoadenylyl sulfate <=> Thioredoxin disulfide + Sulfite + Adenosine 3',5'-bisphosphate (R02021, EC 1.8.4.8). Catalysed by phosphoadenosine phosphosulfate reductase: CEJ39_17395.
Step 4: Sulfite <=> Hydrogen sulfide. Hydrogen sulfide + 3 NADP+ + 3 H2O <=> Sulfite + 3 NADPH + 3 H+ (R00858, EC 1.8.1.2). Catalysed by sulfite reductase (NADPH) flavoprotein alpha-component: CEJ39_10145, CEJ39_02840. Alternatively: Hydrogen sulfide + 6 Oxidized ferredoxin + 3 H2O <=> Sulfite + 6 Reduced ferredoxin + 6 H+ (R00859, EC 1.8.7.1). Catalysed by sulfite reductase (ferredoxin): CEJ39_17390.

Reaction sequence 2
Step 1: L-Serine => O-Acetyl-L-serine. L-Serine + Acetyl-CoA <=> O-Acetyl-L-serine + CoA (R00586, EC 2.3.1.30). Catalysed by serine O-acetyltransferase: cysE (CEJ39_22485).
Step 2: O-Acetyl-L-serine + Hydrogen sulfide => L-Cysteine. O-Acetyl-L-serine + Hydrogen sulfide <=> L-Cysteine + Acetate (R00897, EC 2.5.1.47). Catalysed by cysteine synthase: cysK (CEJ39_22490), CEJ39_20160.

Further reactions
* 3'-Phosphoadenylyl sulfate => Adenylyl sulfate. 3'-Phosphoadenylyl sulfate + H2O <=> Adenylyl sulfate + Orthophosphate (R00508, EC 3.1.3.7). Catalysed by 3'(2'), 5'-bisphosphate nucleotidase: CEJ39_10445; bifunctional oligoribonuclease and PAP phosphatase NrnA: CEJ39_12055.
* O-Succinyl-L-homoserine + Hydrogen sulfide => Succinate + L-Homocysteine. O-Succinyl-L-homoserine + Hydrogen sulfide <=> L-Homocysteine + Succinate (R01288, EC 2.5.1.48, 2.5.1.-). Catalysed by cystathionine gamma-synthase: CEJ39_08270; O-succinylhomoserine sulfhydrylase: CEJ39_21090.
* Thiosulfate => Sulfite. Thiosulfate + Cyanide ion <=> Sulfite + Thiocyanate (R01931, EC 2.8.1.1). Catalysed by thiosulfate/3-mercaptopyruvate sulfurtransferase: CEJ39_18700, CEJ39_06400, CEJ39_09900, CEJ39_10340, CEJ39_04400.
* L-Homoserine => O-Succinyl-L-homoserine. Succinyl-CoA + L-Homoserine <=> CoA + O-Succinyl-L-homoserine (R01777, EC 2.3.1.46). Catalysed by homoserine O-acetyltransferase/O-succinyltransferase: CEJ39_00250, CEJ39_18980.
* Alkanesulfonate => Sulfite. Alkanesulfonate + Reduced FMN + Oxygen <=> Aldehyde + FMN + Sulfite + H2O (R07210, EC 1.14.14.5). Catalysed by FMN reductase: CEJ39_09990, CEJ39_15665; alkanesulfonate monooxygenase: CEJ39_02695, CEJ39_04390.
* Methanesulfonic acid => Sulfite. Methanesulfonic acid + Reduced FMN + Oxygen <=> FMN + Sulfite + H2O + Formaldehyde (R10206, EC 1.14.14.34, 1.14.14.5). Catalysed by FMN reductase: CEJ39_09990, CEJ39_15665; alkanesulfonate monooxygenase: CEJ39_02695, CEJ39_04390.

Other genes on the map
* CEJ39_17440: sulfate ABC transporter substrate-binding protein [K23163]
* cysT (CEJ39_17435): sulfate ABC transporter permease subunit CysT [K02046]
* cysW (CEJ39_17430): sulfate ABC transporter permease subunit CysW [K02047]
* CEJ39_17425: sulfate ABC transporter ATP-binding protein [K02045; EC 7.3.2.3]
* CEJ39_07005: ABC transporter substrate-binding protein [K15553]
* CEJ39_03220: nitrate ABC transporter substrate-binding protein [K15553]
* CEJ39_07010: ABC transporter permease [K15554]
* CEJ39_03210: ABC transporter permease [K15554]
* CEJ39_07015: sulfonate ABC transporter ATP-binding protein [K15555; EC 7.6.2.14]
* CEJ39_03205: sulfonate ABC transporter ATP-binding protein [K15555; EC 7.6.2.14]

This pathway is Sulfur metabolism - Rhodococcus pyridinivorans TG9.
KEGG pathway rby00920
Class: Metabolism > Energy metabolism

Modules complete in this genome
* Cysteine biosynthesis, serine => cysteine (M00021)
* Assimilatory sulfate reduction, sulfate => H2S (M00176)
